Nucleotide Salvage Pathway in Oryza sativa Japonica Group
Subsystem of No description (dengxiao01/model_contorl), a genome-scale metabolic model of Oryza sativa Japonica Group. It holds 12 reactions and 20 genes.
The model file names no subsystems; reactions are grouped by the subsystem or pathway that their identifiers have in BiGG, VMH, KEGG or MetaCyc, so a group may be only a fragment of its pathway.

reaction | equation | compartment | EC | gene rule | PMID
mnxr146739 | NADH + urate + H(+) ⇌ xanthine + NAD(+) + H2O | generic compartment 1 | 1.1.1.204, 1.17.1.4 | XDH;Os03g0429800;LOC_Os03g31550;OsJ_11360;OSJNBa0091B22.11 | -
mnxr145262 | NADH + xanthine + H(+) ⇌ hypoxanthine + NAD(+) + H2O | generic compartment 1 | 1.17.1.4 | XDH;Os03g0429800;LOC_Os03g31550;OsJ_11360;OSJNBa0091B22.11 | -
mnxr152012 | alpha-D-ribose 5-phosphate + 2 H(+) + AMP ⇌ ADP-ribose + H2O | generic compartment 1 | 3.6.1.-, 3.6.1.13, 3.6.1.21, 3.6.1.53 | Os07g0688000;LOC_Os07g48840;OJ1150_E04.129;OJ1165_F02.106;OsJ_25650 | -
mnxr188119 | GMP + ATP ⇌ GDP + ADP | generic compartment 1 | 2.7.4.8 | GK1;Os12g0515600;LOC_Os12g33100 or V2;Os03g0320900;LOC_Os03g20460 | -
mnxr188537 | GDP + H(+) + phosphate ⇌ GTP + H2O | generic compartment 1 | 2.3.1.193, 2.7.7.4, 3.1.3.2, 3.6.1.15, 3.6.1.3, 3.6.1.5, 3.6.4.13, 3.6.5.1, 3.6.5.2, 3.6.5.3, 3.6.5.4, 3.6.5.5, 3.6.5.6, 3.6.5.n1 | Os06g0144800;LOC_Os06g05250;OsJ_20104;OSJNBa0007O20.17 or Os02g0157700;LOC_Os02g06300;B1103G11.7;OsJ_05443;P0419H03.27 | -
mnxr188916 | (6R)-5,10-methylene-5,6,7,8-tetrahydrofolate + dUMP ⇌ dTMP + 7,8-dihydrofolate | generic compartment 1 | 2.1.1.45 | Os12g0446900;LOC_Os12g26060 | -
mnxr104885 | H(+) + dTMP + ADP ⇌ ATP + thymidine | generic compartment 1 | 2.7.1.145, 2.7.1.21, 2.7.1.76 | TK;Os03g0113100;LOC_Os03g02200;OSJNBa0090O10.3 | -
mnxr188974 | UDP + ADP ⇌ UMP + ATP | generic compartment 1 | 2.7.4.14, 2.7.4.22, 2.7.4.25, 2.7.4.4, 2.7.4.8 | Os06g0109600;LOC_Os06g02000;OsJ_19856;OSJNBa0004I20.14;P0514G12.38 or Os04g0105500;LOC_Os04g01530;OSJNBb0004G23.5 or URA6;Os07g0624700;LOC_Os07g43170;P0524E08.133 or Os02g0778400;LOC_Os02g53790;OJ1293_A01.3 | -
mnxr190870 | CDP + ADP ⇌ CMP + ATP | generic compartment 1 | 2.7.4.14, 2.7.4.25 | Os06g0109600;LOC_Os06g02000;OsJ_19856;OSJNBa0004I20.14;P0514G12.38 or Os04g0105500;LOC_Os04g01530;OSJNBb0004G23.5 or URA6;Os07g0624700;LOC_Os07g43170;P0524E08.133 or Os02g0778400;LOC_Os02g53790;OJ1293_A01.3 | -
mnxr95450 | ATP + AMP ⇌ 2 ADP | generic compartment 1 | 2.7.4.10, 2.7.4.3, 2.7.4.4, 2.7.4.8 | Os03g0130400;LOC_Os03g03820 or Os08g0109300;LOC_Os08g01770;P0007D08.12 or ADK-A;Os12g0236400;LOC_Os12g13380 or ADK-B;Os11g0312400;LOC_Os11g20790;;Os11g0312220 or Os08g0288200;LOC_Os08g19140;B1114E07.12 or Os04g0671100;LOC_Os04g57540;OSJNBa0043A12.38 or Os08g0118900;LOC_Os08g02540;OJ1005_B05.19;OsJ_25843 | -
mnxr97053 | dCMP + ATP ⇌ ADP + dCDP | generic compartment 1 | 2.7.4.13, 2.7.4.14, 2.7.4.25 | Os06g0109600;LOC_Os06g02000;OsJ_19856;OSJNBa0004I20.14;P0514G12.38 or Os04g0105500;LOC_Os04g01530;OSJNBb0004G23.5 or URA6;Os07g0624700;LOC_Os07g43170;P0524E08.133 or Os02g0778400;LOC_Os02g53790;OJ1293_A01.3 | -
mnxr97822 | diphosphate + H(+) + dUMP ⇌ dUTP + H2O | generic compartment 1 | 3.6.1.-, 3.6.1.19, 3.6.1.23, 3.6.1.8, 3.6.1.9 | DUT;Os03g0669100;LOC_Os03g46640;OSJNBa0039O18.10 | -